pyrimidine conversions in Bacteroides fragilis YCH46
Subsystem of Bacteroides_fragilis_YCH46_SEED_model (yw595/SEED), a genome-scale metabolic model of Bacteroides fragilis YCH46. It holds 29 reactions and 16 genes.

reaction | equation | compartment | EC | gene rule | PMID
rxn00364: ATP:CMP phosphotransferase | ATP + CMP <=> ADP + CDP | cytosol | 2.7.4.14, 2.7.4.25 | (peg.3800) or (peg.3856) | -
rxn00409: ATP:nucleoside-diphosphate phosphatransferase | ATP + CDP <=> ADP + CTP | cytosol | 2.7.4.6 | peg.4013 | -
rxn00410: UTP:ammonia ligase(ADP-forming) | ATP + NH3 + UTP <=> ADP + Phosphate + CTP + 2 H+ | cytosol | 6.3.4.2 | peg.2969 | -
rxn02522: 2',3'-Cyclic UMP 3'-nucleotidohydrolase | H2O + 2',3'-Cyclic UMP => 3'-UMP | cytosol | 3.1.4.16 | (peg.2491) or (peg.2687) | -
rxn01512: ATP:nucleoside-diphosphate phosphatransferase | ATP + dTDP <=> ADP + TTP | cytosol | 2.7.4.6 | peg.4013 | -
rxn01218: 2'-Deoxycytidine 5'-monophosphate phosphohydrolase | H2O + dCMP => Phosphate + H+ + Deoxycytidine | cytosol | 3.1.3.5 | (peg.2491) or (peg.2687) or (peg.578 and peg.579) | -
rxn01800: Deoxycytidine aminohydrolase | H2O + H+ + Deoxycytidine => NH3 + Deoxyuridine | cytosol | 3.5.4.5 | peg.2634 | -
rxn01518: ATP:deoxyuridine 5'-phosphotransferase | ATP + Deoxyuridine <=> ADP + dUMP | cytosol | 2.7.1.21 | peg.354 | -
rxn01520: 5,10-Methylenetetrahydrofolate:dUMP C-methyltransferase | 5-10-Methylenetetrahydrofolate + dUMP => dTMP + Dihydrofolate | cytosol | 2.1.1.45 | peg.3787 | -
rxn01143: ATP:thymidine 5'-phosphotransferase | ATP + Thymidine <=> ADP + dTMP | cytosol | 2.7.1.21 | peg.354 | -
rxn01145: Thymidylate 5'-phosphohydrolase | H2O + dTMP => Phosphate + H+ + Thymidine | cytosol | 3.1.3.5 | (peg.2491) or (peg.2687) or (peg.578 and peg.579) | -
rxn01799: deoxyuridine:orthophosphate 2-deoxy-D-ribosyltransferase | Phosphate + H+ + Deoxyuridine <=> Uracil + deoxyribose-1-phosphate | cytosol | 2.4.2.1 | (peg.1265) or (peg.2449) | -
rxn05289: TRDR | NADPH + H+ + trdox <=> NADP + trdrd | cytosol | 1.8.1.9 | peg.1107 | -
rxn01219: ATP:CMP phosphotransferase | ATP + dCMP <=> ADP + dCDP | cytosol | 2.7.4.14, 2.7.4.25 | (peg.3800) or (peg.3856) | -
rxn01673: ATP:nucleoside-diphosphate phosphatransferase | ATP + dCDP <=> ADP + dCTP | cytosol | 2.7.4.6 | peg.4013 | -
rxn01678: ATP:nucleoside-diphosphate phosphatransferase | ATP + dUDP <=> ADP + dUTP | cytosol | 2.7.4.6 | peg.4013 | -
rxn02762: 2',3'-Cyclic CMP 3'-nucleotidohydrolase | H2O + 2',3'-Cyclic CMP => 3'-CMP | cytosol | 3.1.4.16 | (peg.2491) or (peg.2687) | -
rxn00117: ATP:nucleoside-diphosphate phosphatransferase | ATP + UDP <=> ADP + UTP | cytosol | 2.7.4.6 | peg.4013 | -
rxn00368: UTP:cytidine 5'-phosphotransferase | UTP + Cytidine <=> UDP + CMP | cytosol | 2.7.1.48 | (peg.3535) or (peg.4341) | -
rxn00412: UTP:ammonia ligase(ADP-forming) | H2O + ATP + L-Glutamine + UTP => ADP + Phosphate + L-Glutamate + CTP + 2 H+ | cytosol | 6.3.4.2 | peg.2969 | -
rxn00363: Cytidine-5'-monophosphate phosphohydrolase | H2O + CMP => Phosphate + H+ + Cytidine | cytosol | 3.1.3.5 | (peg.2491) or (peg.2687) or (peg.578 and peg.579) | -
rxn00369: GTP:cytidine 5'-phosphotransferase | GTP + Cytidine <=> GDP + CMP | cytosol | 2.7.1.48 | (peg.3535) or (peg.4341) | -
rxn01368: Cytidine aminohydrolase | H2O + H+ + Cytidine => NH3 + Uridine | cytosol | 3.5.4.5 | peg.2634 | -
rxn00709: ATP:uridine 5'-phosphotransferase | ATP + Uridine <=> ADP + UMP | cytosol | 2.7.1.48 | (peg.3535) or (peg.4341) | -
rxn00708: Uridine 5'-monophosphate phosphohydrolase | H2O + UMP => Phosphate + H+ + Uridine | cytosol | 3.1.3.5 | (peg.2491) or (peg.2687) or (peg.578 and peg.579) | -
rxn00715: ITP:uridine 5'-phosphotransferase | ITP + Uridine <=> IDP + UMP | cytosol | 2.7.1.48 | (peg.3535) or (peg.4341) | -
rxn00515: ATP:nucleoside-diphosphate phosphatransferase | ATP + IDP <=> ADP + ITP | cytosol | 2.7.4.6 | peg.4013 | -
rxn00713: GTP:uridine 5'-phosphotransferase | GTP + Uridine <=> GDP + UMP | cytosol | 2.7.1.48 | (peg.3535) or (peg.4341) | -
rxn00365: ATP:cytidine 5'-phosphotransferase | ATP + Cytidine <=> ADP + CMP | cytosol | 2.7.1.48 | (peg.3535) or (peg.4341) | -

Genes: peg.2491, peg.2687, peg.578, peg.579, peg.3800, peg.3856, peg.4013, peg.3535, peg.4341, peg.3787, peg.354, peg.2634, peg.1107, peg.2969, peg.1265, peg.2449